A KEGG organism pathway
Organism: Jatrophihabitans telluris (Prokaryotes > Bacteria > Actinomycetota > Jatrophihabitans)
Projected from a reference pathway through KEGG orthologs, so not all of it need apply to this organism.
Only part of this genome's gene assignments is listed here.

## Reaction sequence 1
Step 1: Pyruvate => (S)-2-Acetolactate. (S)-2-Acetolactate + CO2 <=> 2 Pyruvate (R00226, EC 2.2.1.6). Catalysed by acetolactate synthase I/II/III large subunit: M6D93_08030; acetolactate synthase I/III small subunit: ilvN (M6D93_08040).
Step 2: (S)-2-Acetolactate <=> 3-Hydroxy-3-methyl-2-oxobutanoic acid (R05071, EC 1.1.1.86). Catalysed by ketol-acid reductoisomerase: ilvC (M6D93_08045).
Step 3: 3-Hydroxy-3-methyl-2-oxobutanoic acid => (R)-2,3-Dihydroxy-3-methylbutanoate. (R)-2,3-Dihydroxy-3-methylbutanoate + NADP+ <=> 3-Hydroxy-3-methyl-2-oxobutanoic acid + NADPH + H+ (R04440, EC 1.1.1.86). Catalysed by ketol-acid reductoisomerase: ilvC.
- Alternative to steps 2-3: (S)-2-Acetolactate => (R)-2,3-Dihydroxy-3-methylbutanoate. (R)-2,3-Dihydroxy-3-methylbutanoate + NADP+ <=> (S)-2-Acetolactate + NADPH + H+ (R04439, EC 1.1.1.86). Catalysed by ketol-acid reductoisomerase: ilvC.
Step 4: (R)-2,3-Dihydroxy-3-methylbutanoate => 3-Methyl-2-oxobutanoic acid. (R)-2,3-Dihydroxy-3-methylbutanoate <=> 3-Methyl-2-oxobutanoic acid + H2O (R04441, EC 4.2.1.9). Catalysed by dihydroxy-acid dehydratase: ilvD (M6D93_08015).
Step 5: 3-Methyl-2-oxobutanoic acid <=> L-Valine. L-Valine + 2-Oxoglutarate <=> 3-Methyl-2-oxobutanoic acid + L-Glutamate (R01214, EC 2.6.1.42). Catalysed by branched-chain amino acid aminotransferase: M6D93_00560.
Step 6: New starting compound: 2-Oxobutanoate => (S)-2-Aceto-2-hydroxybutanoate. Pyruvate + 2-Oxobutanoate <=> (S)-2-Aceto-2-hydroxybutanoate + CO2 (R08648, EC 2.2.1.6). Catalysed by acetolactate synthase I/II/III large subunit: M6D93_08030; acetolactate synthase I/III small subunit: ilvN.
Step 7: (S)-2-Aceto-2-hydroxybutanoate <=> (R)-3-Hydroxy-3-methyl-2-oxopentanoate (R05069, EC 1.1.1.86). Catalysed by ketol-acid reductoisomerase: ilvC.
Step 8: (R)-3-Hydroxy-3-methyl-2-oxopentanoate => (R)-2,3-Dihydroxy-3-methylpentanoate. (R)-2,3-Dihydroxy-3-methylpentanoate + NADP+ <=> (R)-3-Hydroxy-3-methyl-2-oxopentanoate + NADPH + H+ (R05068, EC 1.1.1.86). Catalysed by ketol-acid reductoisomerase: ilvC.
Step 9: (R)-2,3-Dihydroxy-3-methylpentanoate => (S)-3-Methyl-2-oxopentanoic acid. (R)-2,3-Dihydroxy-3-methylpentanoate <=> (S)-3-Methyl-2-oxopentanoic acid + H2O (R05070, EC 4.2.1.9). Catalysed by dihydroxy-acid dehydratase: ilvD.
Step 10: (S)-3-Methyl-2-oxopentanoic acid <=> L-Isoleucine. L-Isoleucine + 2-Oxoglutarate <=> (S)-3-Methyl-2-oxopentanoic acid + L-Glutamate (R02199, EC 2.6.1.42). Catalysed by branched-chain amino acid aminotransferase: M6D93_00560.

## Reaction sequence 2 (genes listed for only part of it)
Step 1: 5-Phospho-alpha-D-ribose 1-diphosphate => 1-(5-Phospho-D-ribosyl)-ATP. 1-(5-Phospho-D-ribosyl)-ATP + Diphosphate <=> ATP + 5-Phospho-alpha-D-ribose 1-diphosphate (R01071, EC 2.4.2.17). Catalysed by ATP phosphoribosyltransferase: hisG (M6D93_08845).
Step 2: 1-(5-Phospho-D-ribosyl)-ATP => Phosphoribosyl-AMP. 1-(5-Phospho-D-ribosyl)-ATP + H2O <=> Phosphoribosyl-AMP + Diphosphate (R04035, EC 3.6.1.31). Catalysed by phosphoribosyl-ATP pyrophosphohydrolase: M6D93_08840.
Step 3: Phosphoribosyl-AMP => 5-(5-Phospho-D-ribosylaminoformimino)-1-(5-phosphoribosyl)-imidazole-4-carboxamide. Phosphoribosyl-AMP + H2O <=> 5-(5-Phospho-D-ribosylaminoformimino)-1-(5-phosphoribosyl)-imidazole-4-carboxamide (R04037, EC 3.5.4.19). Catalysed by phosphoribosyl-AMP cyclohydrolase: hisI (M6D93_12715).
Step 4: 5-(5-Phospho-D-ribosylaminoformimino)-1-(5-phosphoribosyl)-imidazole-4-carboxamide <=> N-(5'-Phospho-D-1'-ribulosylformimino)-5-amino-1-(5''-phospho-D-ribosyl)-4-imidazolecarboxamide (R04640, EC 5.3.1.16). Catalysed by phosphoribosyl isomerase A: priA (M6D93_12750).
Step 5: N-(5'-Phospho-D-1'-ribulosylformimino)-5-amino-1-(5''-phospho-D-ribosyl)-4-imidazolecarboxamide => D-erythro-1-(Imidazol-4-yl)glycerol 3-phosphate. N-(5'-Phospho-D-1'-ribulosylformimino)-5-amino-1-(5''-phospho-D-ribosyl)-4-imidazolecarboxamide + L-Glutamine <=> D-erythro-1-(Imidazol-4-yl)glycerol 3-phosphate + 1-(5'-Phosphoribosyl)-5-amino-4-imidazolecarboxamide + L-Glutamate (R04558, EC 4.3.2.10). Catalysed by imidazole glycerol-phosphate synthase subunit HisF: hisF (M6D93_12740); imidazole glycerol-phosphate synthase subunit HisH: hisH (M6D93_12755).
Step 6: D-erythro-1-(Imidazol-4-yl)glycerol 3-phosphate => 3-(Imidazol-4-yl)-2-oxopropyl phosphate. D-erythro-1-(Imidazol-4-yl)glycerol 3-phosphate <=> 3-(Imidazol-4-yl)-2-oxopropyl phosphate + H2O (R03457, EC 4.2.1.19). Catalysed by imidazoleglycerol-phosphate dehydratase: hisB (M6D93_12760).
Step 7: 3-(Imidazol-4-yl)-2-oxopropyl phosphate => L-Histidinol phosphate. Reaction R03243.
Step 8: L-Histidinol phosphate => L-Histidinol. L-Histidinol phosphate + H2O <=> L-Histidinol + Orthophosphate (R03013, EC 3.1.3.15). Catalysed by histidinol-phosphatase: hisN (M6D93_07280).
Step 9: L-Histidinol => L-Histidinal. L-Histidinol + NAD+ <=> L-Histidinal + NADH + H+ (R03012, EC 1.1.1.23). Catalysed by histidinol dehydrogenase: hisD (M6D93_12770).
Step 10: L-Histidinal => L-Histidine. L-Histidinal + H2O + NAD+ <=> L-Histidine + NADH + H+ (R01163, EC 1.1.1.23). Catalysed by histidinol dehydrogenase: hisD.

## Reaction sequence 3
Step 1: L-Glutamate => N-Acetyl-L-glutamate. Acetyl-CoA + L-Glutamate <=> CoA + N-Acetyl-L-glutamate (R00259, EC 2.3.1.1). Catalysed by glutamate N-acetyltransferase / amino-acid N-acetyltransferase: argJ (M6D93_08895).
Step 2: N-Acetyl-L-glutamate => N-Acetyl-L-glutamate 5-phosphate. ATP + N-Acetyl-L-glutamate <=> ADP + N-Acetyl-L-glutamate 5-phosphate (R02649, EC 2.7.2.8). Catalysed by acetylglutamate kinase: argB (M6D93_08900).
Step 3: N-Acetyl-L-glutamate 5-phosphate => N-Acetyl-L-glutamate 5-semialdehyde. N-Acetyl-L-glutamate 5-semialdehyde + Orthophosphate + NADP+ <=> N-Acetyl-L-glutamate 5-phosphate + NADPH + H+ (R03443, EC 1.2.1.38). Catalysed by N-acetyl-gamma-glutamyl-phosphate reductase: argC (M6D93_08890).
Step 4: N-Acetyl-L-glutamate 5-semialdehyde => N-Acetylornithine. N-Acetylornithine + 2-Oxoglutarate <=> N-Acetyl-L-glutamate 5-semialdehyde + L-Glutamate (R02283, EC 2.6.1.11). Catalysed by acetylornithine/N-succinyldiaminopimelate aminotransferase: M6D93_08905.
Step 5: N-Acetylornithine => L-Ornithine. N-Acetylornithine + L-Glutamate <=> L-Ornithine + N-Acetyl-L-glutamate (R02282, EC 2.3.1.35). Catalysed by glutamate N-acetyltransferase / amino-acid N-acetyltransferase: argJ.

## Reaction sequence 4
Step 1: D-Fructose 6-phosphate + D-Glyceraldehyde 3-phosphate <=> D-Erythrose 4-phosphate + D-Xylulose 5-phosphate (R01067, EC 2.2.1.1). Catalysed by transketolase: tkt (M6D93_09310).
Step 2: D-Erythrose 4-phosphate + D-Fructose 6-phosphate <=> Sedoheptulose 7-phosphate + D-Glyceraldehyde 3-phosphate. Sedoheptulose 7-phosphate + D-Glyceraldehyde 3-phosphate <=> D-Erythrose 4-phosphate + D-Fructose 6-phosphate (R08575, EC 2.2.1.2). Catalysed by transaldolase: tal (M6D93_09305).
Step 3: Sedoheptulose 7-phosphate + D-Glyceraldehyde 3-phosphate <=> D-Ribose 5-phosphate + D-Xylulose 5-phosphate (R01641, EC 2.2.1.1). Catalysed by transketolase: tkt.
Step 4: D-Xylulose 5-phosphate <=> D-Ribulose 5-phosphate. D-Ribulose 5-phosphate <=> D-Xylulose 5-phosphate (R01529, EC 5.1.3.1). Catalysed by ribulose-phosphate 3-epimerase: rpe (M6D93_08725).
Step 5: D-Ribulose 5-phosphate <=> D-Ribose 5-phosphate. D-Ribose 5-phosphate <=> D-Ribulose 5-phosphate (R01056, EC 5.3.1.6). Catalysed by ribose 5-phosphate isomerase B: M6D93_06530.

## Reaction sequence 5
Step 1: 3-Phospho-D-glycerate <=> 3-Phosphonooxypyruvate. 3-Phospho-D-glycerate + NAD+ <=> 3-Phosphonooxypyruvate + NADH + H+ (R01513, EC 1.1.1.95). Catalysed by D-3-phosphoglycerate dehydrogenase / 2-oxoglutarate reductase: serA (M6D93_19205).
Step 2: 3-Phosphonooxypyruvate <=> O-Phospho-L-serine. O-Phospho-L-serine + 2-Oxoglutarate <=> 3-Phosphonooxypyruvate + L-Glutamate (R04173, EC 2.6.1.52). Catalysed by phosphoserine aminotransferase: serC (M6D93_03820).
Step 3: O-Phospho-L-serine => L-Serine. O-Phospho-L-serine + H2O <=> L-Serine + Orthophosphate (R00582, EC 3.1.3.3). Catalysed by phosphoserine phosphatase: serB (M6D93_14920).

## Reaction sequence 6
Step 1: Carbamoyl phosphate + L-Ornithine => L-Citrulline. Carbamoyl phosphate + L-Ornithine <=> Orthophosphate + L-Citrulline (R01398, EC 2.1.3.3). Catalysed by ornithine carbamoyltransferase: argF (M6D93_08910).
Step 2: L-Citrulline + L-Aspartate => N-(L-Arginino)succinate. ATP + L-Citrulline + L-Aspartate <=> AMP + Diphosphate + N-(L-Arginino)succinate (R01954, EC 6.3.4.5). Catalysed by argininosuccinate synthase: argG (M6D93_11325).
Step 3: N-(L-Arginino)succinate => L-Arginine + Fumarate. N-(L-Arginino)succinate <=> Fumarate + L-Arginine (R01086, EC 4.3.2.1). Catalysed by argininosuccinate lyase: argH (M6D93_08920).

## Reaction sequence 7 (genes listed for only part of it)
Step 1: Oxaloacetate + Acetyl-CoA => Citrate. Reaction R00351.
Step 2: Citrate => Isocitrate. Citrate <=> cis-Aconitate + H2O (R01325, EC 4.2.1.3). Catalysed by aconitate hydratase A / 2-methylisocitrate dehydratase: acnA (M6D93_09455). Then: Isocitrate <=> cis-Aconitate + H2O (R01900, EC 4.2.1.3). Catalysed by aconitate hydratase A / 2-methylisocitrate dehydratase: acnA. Alternatively: Citrate <=> Isocitrate (R01324, EC 4.2.1.3). Catalysed by aconitate hydratase A / 2-methylisocitrate dehydratase: acnA.
Step 3: Isocitrate => 2-Oxoglutarate. Isocitrate + NADP+ <=> Oxalosuccinate + NADPH + H+ (R01899, EC 1.1.1.42). Catalysed by isocitrate dehydrogenase: M6D93_16245. Then: Oxalosuccinate <=> 2-Oxoglutarate + CO2 (R00268, EC 1.1.1.42). Catalysed by isocitrate dehydrogenase: M6D93_16245. Alternatively: Isocitrate + NADP+ <=> 2-Oxoglutarate + CO2 + NADPH + H+ (R00267, EC 1.1.1.42). Catalysed by isocitrate dehydrogenase: M6D93_16245.

## Reaction sequence 8 (genes listed for only part of it)
Step 1: L-Glutamate => L-Glutamyl 5-phosphate. ATP + L-Glutamate <=> ADP + L-Glutamyl 5-phosphate (R00239, EC 2.7.2.11). Catalysed by glutamate 5-kinase: proB (M6D93_06690).
Step 2: L-Glutamyl 5-phosphate => L-Glutamate 5-semialdehyde. Reaction R03313.
Step 3: L-Glutamate 5-semialdehyde => (S)-1-Pyrroline-5-carboxylate. L-Glutamate 5-semialdehyde <=> (S)-1-Pyrroline-5-carboxylate + H2O (R03314). Non-enzymatic.
Step 4: (S)-1-Pyrroline-5-carboxylate => L-Proline. L-Proline + NADP+ <=> (S)-1-Pyrroline-5-carboxylate + NADPH + H+ (R01251, EC 1.5.1.2). Catalysed by pyrroline-5-carboxylate reductase: proC (M6D93_02410).

## Reaction sequence 9 (genes listed for only part of it)
Step 1: L-Aspartate => 4-Phospho-L-aspartate. Reaction R00480.
Step 2: 4-Phospho-L-aspartate => L-Aspartate 4-semialdehyde. Reaction R02291.
Step 3: L-Aspartate 4-semialdehyde => (2S,4S)-4-Hydroxy-2,3,4,5-tetrahydrodipicolinate. Reaction R10147.
Step 4: (2S,4S)-4-Hydroxy-2,3,4,5-tetrahydrodipicolinate => 2,3,4,5-Tetrahydrodipicolinate. 2,3,4,5-Tetrahydrodipicolinate + NAD+ + H2O <=> (2S,4S)-4-Hydroxy-2,3,4,5-tetrahydrodipicolinate + NADH + H+ (R04198, EC 1.17.1.8). Catalysed by 4-hydroxy-tetrahydrodipicolinate reductase: dapB (M6D93_10655). Alternatively: 2,3,4,5-Tetrahydrodipicolinate + NADP+ + H2O <=> (2S,4S)-4-Hydroxy-2,3,4,5-tetrahydrodipicolinate + NADPH + H+ (R04199, EC 1.17.1.8). Catalysed by 4-hydroxy-tetrahydrodipicolinate reductase: dapB.
Step 5: 2,3,4,5-Tetrahydrodipicolinate => N-Succinyl-2-L-amino-6-oxoheptanedioate. Succinyl-CoA + 2,3,4,5-Tetrahydrodipicolinate + H2O <=> CoA + N-Succinyl-2-L-amino-6-oxoheptanedioate (R04365, EC 2.3.1.117). Catalysed by 2,3,4,5-tetrahydropyridine-2,6-dicarboxylate N-succinyltransferase: dapD (M6D93_15570).
Step 6: N-Succinyl-2-L-amino-6-oxoheptanedioate => N-Succinyl-LL-2,6-diaminoheptanedioate. N-Succinyl-LL-2,6-diaminoheptanedioate + 2-Oxoglutarate <=> N-Succinyl-2-L-amino-6-oxoheptanedioate + L-Glutamate (R04475, EC 2.6.1.17). Catalysed by acetylornithine/N-succinyldiaminopimelate aminotransferase: M6D93_08905; N-succinyldiaminopimelate aminotransferase: M6D93_15660.
Step 7: N-Succinyl-LL-2,6-diaminoheptanedioate => LL-2,6-Diaminoheptanedioate. N-Succinyl-LL-2,6-diaminoheptanedioate + H2O <=> Succinate + LL-2,6-Diaminoheptanedioate (R02734, EC 3.5.1.18). Catalysed by succinyl-diaminopimelate desuccinylase: dapE (M6D93_15565).
Step 8: LL-2,6-Diaminoheptanedioate <=> meso-2,6-Diaminoheptanedioate (R02735, EC 5.1.1.7). Catalysed by diaminopimelate epimerase: dapF (M6D93_10495).
Step 9: meso-2,6-Diaminoheptanedioate => L-Lysine. meso-2,6-Diaminoheptanedioate <=> L-Lysine + CO2 (R00451, EC 4.1.1.20). Catalysed by diaminopimelate decarboxylase: lysA (M6D93_07555).

## Reaction sequence 10 (genes listed for only part of it)
Step 1: Phosphoenolpyruvate + D-Erythrose 4-phosphate => 2-Dehydro-3-deoxy-D-arabino-heptonate 7-phosphate. Phosphoenolpyruvate + D-Erythrose 4-phosphate + H2O <=> 2-Dehydro-3-deoxy-D-arabino-heptonate 7-phosphate + Orthophosphate (R01826, EC 2.5.1.54). Catalysed by 3-deoxy-7-phosphoheptulonate synthase: aroF (M6D93_13035).
Step 2: 2-Dehydro-3-deoxy-D-arabino-heptonate 7-phosphate => 3-Dehydroquinate. 2-Dehydro-3-deoxy-D-arabino-heptonate 7-phosphate <=> 3-Dehydroquinate + Orthophosphate (R03083, EC 4.2.3.4). Catalysed by shikimate kinase / 3-dehydroquinate synthase: aroB (M6D93_10730).
Step 3: 3-Dehydroquinate => 3-Dehydroshikimate. 3-Dehydroquinate <=> 3-Dehydroshikimate + H2O (R03084, EC 4.2.1.10). Catalysed by 3-dehydroquinate dehydratase II: aroQ (M6D93_10725).
Step 4: 3-Dehydroshikimate => Shikimate. Reaction R02413.
Step 5: Shikimate => Shikimate 3-phosphate. ATP + Shikimate <=> ADP + Shikimate 3-phosphate (R02412, EC 2.7.1.71). Catalysed by shikimate kinase / 3-dehydroquinate synthase: aroB.
Step 6: Shikimate 3-phosphate => 5-O-(1-Carboxyvinyl)-3-phosphoshikimate. Phosphoenolpyruvate + Shikimate 3-phosphate <=> Orthophosphate + 5-O-(1-Carboxyvinyl)-3-phosphoshikimate (R03460, EC 2.5.1.19). Catalysed by 3-phosphoshikimate 1-carboxyvinyltransferase: aroA (M6D93_07300).
Step 7: 5-O-(1-Carboxyvinyl)-3-phosphoshikimate => Chorismate. 5-O-(1-Carboxyvinyl)-3-phosphoshikimate <=> Chorismate + Orthophosphate (R01714, EC 4.2.3.5). Catalysed by chorismate synthase: aroC (M6D93_10735).

## Reaction sequence 11 (genes listed for only part of it)
Step 1: Chorismate => Anthranilate. Reaction R00985 or R00986.
Step 2: Anthranilate => N-(5-Phospho-D-ribosyl)anthranilate. N-(5-Phospho-D-ribosyl)anthranilate + Diphosphate <=> Anthranilate + 5-Phospho-alpha-D-ribose 1-diphosphate (R01073, EC 2.4.2.18). Catalysed by anthranilate phosphoribosyltransferase: trpD (M6D93_13170).
Step 3: N-(5-Phospho-D-ribosyl)anthranilate <=> 1-(2-Carboxyphenylamino)-1-deoxy-D-ribulose 5-phosphate (R03509, EC 5.3.1.24). Catalysed by phosphoribosyl isomerase A: priA.
Step 4: 1-(2-Carboxyphenylamino)-1-deoxy-D-ribulose 5-phosphate => Indoleglycerol phosphate. 1-(2-Carboxyphenylamino)-1-deoxy-D-ribulose 5-phosphate <=> Indoleglycerol phosphate + CO2 + H2O (R03508, EC 4.1.1.48). Catalysed by indole-3-glycerol phosphate synthase: trpC (M6D93_12700).
Step 5: Indoleglycerol phosphate => L-Tryptophan. L-Serine + Indoleglycerol phosphate <=> L-Tryptophan + D-Glyceraldehyde 3-phosphate + H2O (R02722, EC 4.2.1.20). Catalysed by tryptophan synthase alpha chain: trpA (M6D93_12690); tryptophan synthase beta chain: trpB (M6D93_12695).

## Reaction sequence 12 (genes listed for only part of it)
Step 1: Glycerone phosphate <=> D-Glyceraldehyde 3-phosphate. D-Glyceraldehyde 3-phosphate <=> Glycerone phosphate (R01015, EC 5.3.1.1). Catalysed by triosephosphate isomerase (TIM): tpiA (M6D93_09275).
Step 2: D-Glyceraldehyde 3-phosphate <=> 3-Phospho-D-glyceroyl phosphate. D-Glyceraldehyde 3-phosphate + Orthophosphate + NAD+ <=> 3-Phospho-D-glyceroyl phosphate + NADH + H+ (R01061, EC 1.2.1.12). Catalysed by glyceraldehyde 3-phosphate dehydrogenase (phosphorylating): gap (M6D93_09265).
Step 3: 3-Phospho-D-glyceroyl phosphate <=> 3-Phospho-D-glycerate. Reaction R01512.
Step 4: 3-Phospho-D-glycerate <=> 2-Phospho-D-glycerate. Reaction R01518.
Step 5: 2-Phospho-D-glycerate <=> Phosphoenolpyruvate. 2-Phospho-D-glycerate <=> Phosphoenolpyruvate + H2O (R00658, EC 4.2.1.11). Catalysed by enolase 1/2/3: eno (M6D93_05090).
Step 6: Phosphoenolpyruvate => Pyruvate. ATP + Pyruvate <=> ADP + Phosphoenolpyruvate (R00200, EC 2.7.1.40). Catalysed by pyruvate kinase: pyk (M6D93_12650).

## Reaction sequence 13 (genes listed for only part of it)
Step 1: Chorismate <=> Prephenate (R01715, EC 5.4.99.5). Catalysed by chorismate mutase: aroH (M6D93_09035).
Step 2: Prephenate => Phenylpyruvate. Prephenate <=> Phenylpyruvate + H2O + CO2 (R01373, EC 4.2.1.51). Catalysed by prephenate dehydratase: pheA (M6D93_00960).
Step 3: Phenylpyruvate => L-Phenylalanine. Reaction R00694.

## Reaction sequence 14 (genes listed for only part of it)
Step 1: D-Ribulose 5-phosphate + Formaldehyde <=> D-arabino-Hex-3-ulose 6-phosphate. Reaction R05338.
Step 2: D-arabino-Hex-3-ulose 6-phosphate <=> D-Fructose 6-phosphate. Reaction R05339.
Step 3: D-Fructose 6-phosphate <=> D-Fructose 1,6-bisphosphate. ATP + D-Fructose 6-phosphate <=> ADP + D-Fructose 1,6-bisphosphate (R00756, EC 2.7.1.11). Catalysed by ATP-dependent phosphofructokinase / diphosphate-dependent phosphofructokinase: M6D93_13060.
Step 4: D-Fructose 1,6-bisphosphate <=> D-Glyceraldehyde 3-phosphate. D-Fructose 1,6-bisphosphate <=> Glycerone phosphate + D-Glyceraldehyde 3-phosphate (R01068, EC 4.1.2.13). Catalysed by fructose-bisphosphate aldolase, class II: M6D93_18420, fbaA (M6D93_18795).

## Further reactions
- L-Homoserine => O-Phospho-L-homoserine. ATP + L-Homoserine <=> ADP + O-Phospho-L-homoserine (R01771, EC 2.7.1.39). Catalysed by homoserine kinase: thrB (M6D93_07570).
- L-Homocysteine => L-Methionine. 5-Methyltetrahydrofolate + L-Homocysteine <=> Tetrahydrofolate + L-Methionine (R00946, EC 2.1.1.13). Catalysed by 5-methyltetrahydrofolate--homocysteine methyltransferase: metH (M6D93_09980).
- L-Threonine => 2-Oxobutanoate. L-Threonine <=> 2-Oxobutanoate + Ammonia (R00996, EC 4.3.1.19). Catalysed by threonine dehydratase: ilvA (M6D93_13625).
- L-Methionine => S-Adenosyl-L-methionine. Orthophosphate + Diphosphate + S-Adenosyl-L-methionine <=> ATP + L-Methionine + H2O (R00177, EC 2.5.1.6). Catalysed by S-adenosylmethionine synthetase: metK (M6D93_08695).
- O-Phospho-L-homoserine => L-Threonine. O-Phospho-L-homoserine + H2O <=> L-Threonine + Orthophosphate (R01466, EC 4.2.3.1). Catalysed by threonine synthase: thrC (M6D93_03655), thrC (M6D93_07565).
- (R)-2-Methylmalate => 2-Methylmaleate. (R)-2-Methylmalate <=> 2-Methylmaleate + H2O (R03896, EC 4.2.1.35). Catalysed by 3-isopropylmalate/(R)-2-methylmalate dehydratase large subunit: leuC (M6D93_08095); 3-isopropylmalate/(R)-2-methylmalate dehydratase small subunit: leuD (M6D93_08100).
- 2-Methylmaleate => D-erythro-3-Methylmalate. 2-Methylmaleate + H2O <=> D-erythro-3-Methylmalate (R03898, EC 4.2.1.35). Catalysed by 3-isopropylmalate/(R)-2-methylmalate dehydratase large subunit: leuC; 3-isopropylmalate/(R)-2-methylmalate dehydratase small subunit: leuD.
- L-Arogenate => L-Phenylalanine. L-Arogenate <=> L-Phenylalanine + H2O + CO2 (R00691, EC 4.2.1.51). Catalysed by prephenate dehydratase: pheA.
- L-Serine + L-Homocysteine => L-Cystathionine. L-Serine + L-Homocysteine <=> L-Cystathionine + H2O (R01290, EC 4.2.1.22). Catalysed by cystathionine beta-synthase: M6D93_05420.
- D-Ribose 5-phosphate => 5-Phospho-alpha-D-ribose 1-diphosphate. ATP + D-Ribose 5-phosphate <=> AMP + 5-Phospho-alpha-D-ribose 1-diphosphate (R01049, EC 2.7.6.1). Catalysed by ribose-phosphate pyrophosphokinase: M6D93_04860.
- 3-Methyl-2-oxobutanoic acid => alpha-Isopropylmalate. alpha-Isopropylmalate + CoA <=> Acetyl-CoA + 3-Methyl-2-oxobutanoic acid + H2O (R01213, EC 2.3.3.13). Catalysed by 2-isopropylmalate synthase: cimA (M6D93_08055), leuA (M6D93_18140).
- alpha-Isopropylmalate => (2R,3S)-3-Isopropylmalate. (2R,3S)-3-Isopropylmalate <=> alpha-Isopropylmalate (R10170, EC 4.2.1.33). Catalysed by 3-isopropylmalate/(R)-2-methylmalate dehydratase large subunit: leuC; 3-isopropylmalate/(R)-2-methylmalate dehydratase small subunit: leuD.
- L-Aspartate => L-Asparagine. ATP + L-Aspartate + L-Glutamine + H2O <=> AMP + Diphosphate + L-Asparagine + L-Glutamate (R00578, EC 6.3.5.4). Catalysed by asparagine synthase (glutamine-hydrolysing): asnB (M6D93_13220).
- L-Glutamine => L-Glutamate. 2 L-Glutamate + NADP+ <=> L-Glutamine + 2-Oxoglutarate + NADPH + H+ (R00114, EC 1.4.1.13). Catalysed by glutamate synthase (NADPH) large chain: gltB (M6D93_12660); glutamate synthase (NADPH) small chain: M6D93_06705.
- L-Serine => Pyruvate. L-Serine <=> Pyruvate + Ammonia (R00220, EC 4.3.1.19). Catalysed by threonine dehydratase: ilvA.
- 2-Oxoglutarate <=> L-Glutamate. L-Alanine + 2-Oxoglutarate <=> Pyruvate + L-Glutamate (R00258, EC 2.6.1.2). Catalysed by alanine-synthesizing transaminase: M6D93_00735.
- (S)-1-Pyrroline-5-carboxylate => L-Proline. L-Proline + NAD+ <=> (S)-1-Pyrroline-5-carboxylate + NADH + H+ (R01248, EC 1.5.1.2). Catalysed by pyrroline-5-carboxylate reductase: proC.
- L-Histidinol => L-Histidine. L-Histidinol + 2 NAD+ + H2O <=> L-Histidine + 2 NADH + 2 H+ (R01158, EC 1.1.1.23). Catalysed by histidinol dehydrogenase: hisD.
- L-Leucine <=> 4-Methyl-2-oxopentanoate. L-Leucine + 2-Oxoglutarate <=> 4-Methyl-2-oxopentanoate + L-Glutamate (R01090, EC 2.6.1.42). Catalysed by branched-chain amino acid aminotransferase: M6D93_00560.

This pathway is Biosynthesis of amino acids - Jatrophihabitans telluris.
KEGG pathway jtl01230
Class: Pathway map

## Modules complete in this genome
- Valine/isoleucine biosynthesis, pyruvate => valine / 2-oxobutanoate => isoleucine (M00019)
- Serine biosynthesis, glycerate-3P => serine (M00020)
- Histidine biosynthesis, PRPP => histidine (M00026)
- Ornithine biosynthesis, glutamate => ornithine (M00028)
- Citrate cycle, first carbon oxidation, oxaloacetate => 2-oxoglutarate (M00010)
- PRPP biosynthesis, ribose-5P => PRPP (M00005)
- Pentose phosphate pathway, non-oxidative phase, fructose-6P => ribose-5P (M00007)
- Proline biosynthesis, glutamate => proline (M00015)
- Isoleucine biosynthesis, threonine => 2-oxobutanoate => isoleucine (M00570)
- Leucine biosynthesis, 2-oxoisovalerate => 2-oxoisocaproate (M00432)
- Arginine biosynthesis, ornithine => arginine (M00844)
